# Cardiolipin Biosynthesis CL(14:0/i-18:0/a-21:0/a-25:0) (SMP0634959)

Organism: Rattus norvegicus
Category: Metabolite Pathway / Metabolic
Propagated by homology from SMP0204054

## Summary
Cardiolipin (CL) is an important component of the inner mitochondrial membrane where it constitutes about 20% of the total lipid composition. It is essential for the optimal function of numerous enzymes that are involved in mitochondrial energy metabolism (Wikipedia). Cardiolipin biosynthesis occurs mainly in the mitochondria, but there also exists an alternative synthesis route for CDP-diacylglycerol that takes place in the endoplasmic reticulum. This second route may supplement this pathway. All membrane-localized enzymes are coloured dark green in the image. First, dihydroxyacetone phosphate (or glycerone phosphate) from glycolysis is used by the cytosolic enzyme glycerol-3-phosphate dehydrogenase [NAD(+)] to synthesize sn-glycerol 3-phosphate. Second, the mitochondrial outer membrane enzyme glycerol-3-phosphate acyltransferase esterifies an acyl-group to the sn-1 position of sn-glycerol 3-phosphate to form 1-acyl-sn-glycerol 3-phosphate (lysophosphatidic acid or LPA). Third, the enzyme 1-acyl-sn-glycerol-3-phosphate acyltransferase converts LPA into phosphatidic acid (PA or 1,2-diacyl-sn-glycerol 3-phosphate) by esterifying an acyl-group to the sn-2 position of the glycerol backbone. PA is then transferred to the inner mitochondrial membrane to continue cardiolipin synthesis. Fourth, magnesium-dependent phosphatidate cytidylyltransferase catalyzes the conversion of PA into CDP-diacylglycerol. Fifth, CDP-diacylglycerol--glycerol-3-phosphate 3-phosphatidyltransferase synthesizes phosphatidylglycerophosphate (PGP). Sixth, phosphatidylglycerophosphatase and protein-tyrosine phosphatase dephosphorylates PGP to form phosphatidylglycerol (PG). Last, cardiolipin synthase catalyzes the synthesis of cardiolipin by transferring a phosphatidyl group from a second CDP-diacylglycerol to PG. It requires a divalent metal cation cofactor.

## References
PMID 15057822, PMID 22673903, PMID 15489334, PMID 15632090